One subsystem of AGORA2 Streptococcus agalactiae BSU174, a genome-scale metabolic model of Streptococcus agalactiae BSU174, version 2.01: 5 reactions and 10 genes.

reaction | equation | compartment | EC | gene rule | PMID
acetolactate decarboxylase | (S)-2-Acetolactate + H+ → (R)-Acetoin + CO2 | cytosol | 4.1.1.5 | WP_000005476.1 or SAG0107_RS119000 | -
acetoin dehydrogenase complex | (R)-Acetoin + CoA + NAD+ ⇌ Acetaldehyde + Acetyl-CoA + H+ + NADH | cytosol | 2.3.1.190 | SAG0107_RS110980 and SAG0107_RS110985 and SAG0107_RS110970 and SAG0107_RS110975 | -
R R butanediol dehydrogenase | R R 2 3 Butanediol + NAD+ ⇌ (R)-Acetoin + H+ + NADH | cytosol | 1.1.1.4 | SAG0107_RS115670 | -
acetoacetyl-CoA reductase reversible | Acetoacetyl-CoA + H+ + NADPH → (S)-3-hydroxybutanoyl-CoA(4-) + NADP+ | cytosol | - | (SAG0107_RS113005 or WP_000153116.1) or (SAG0107_RS113005 or WP_000153116.1) | -
succinate-semialdehyde dehydrogenase (NAD), reversible | H2O + NAD+ + Succinic semialdehyde ⇌ 2 H+ + NADH + Succinate | cytosol | 1.2.1.16, 1.2.1.24 | SAG0107_RS117675 | -

Subsystem: Butanoate metabolism